One subsystem of SRR9220659.asm1 (Gibbons-Lab/2021_microbiome_course_data), a genome-scale metabolic model of an organism or community that the file does not name: 19 reactions and 40 genes.
The model file names no subsystems; reactions are grouped by the subsystem or pathway that their identifiers have in BiGG, VMH, KEGG or MetaCyc, so a group may be only a fragment of its pathway.

- CoA + S Succinyldihydrolipoamide -> Dihydrolipoamide + Succinyl-CoA in the cytosol. Oxoglutarate dehydrogenase (dihydrolipoamide S-succinyltransferase) (EC 2.3.1.61), encoded by k141_98_26.
- ATP + CoA + Succinate <-> ADP + Phosphate + Succinyl-CoA in the cytosol. Succinyl-CoA synthetase (ADP-forming) (EC 6.2.1.5), encoded by k141_172_64 or k141_98_24 or (k141_98_24 and k141_98_25).
- FADH2 + Fumarate -> FAD + Succinate in the cytosol. FRD (EC 1.3.5.1), encoded by (k141_98_28 and k141_98_29) or (k141_133_144 and k141_133_146 and k141_133_147).
- 2-Demethylmenaquinol 8 + Fumarate -> 2-Demethylmenaquinone 8 + Succinate in the cytosol. Fumarate reductase (EC 1.3.99.1), encoded by k141_98_29 or (k141_98_28 and k141_98_29) or (k141_133_144 and k141_133_145 and k141_133_146 and k141_133_147) or (k141_98_28 and k141_98_29 and k141_98_30 and k141_98_31).
- Fumarate + H2O <-> L-Malate in the cytosol. Fumarase (EC 4.2.1.2), encoded by k141_111_51 or k141_111_52 or k141_133_113 or k141_193_1 or k141_64_1 or (k141_111_51 and k141_133_113).
- L-Malate + NAD+ <-> H+ + NADH + Oxaloacetate in the cytosol. Malate dehydrogenase (EC 1.1.1.299, 1.1.1.37), encoded by k141_111_213 or k141_78_30.
- Acetyl-CoA + H2O + Oxaloacetate -> Citrate + CoA + H+ in the cytosol. Citrate synthase (EC 2.3.3.1, 2.3.3.16, 2.3.3.3), encoded by k141_38_181 or k141_87_173 or k141_98_33.
- Citrate <-> Isocitrate in the cytosol. Aconitate hydratase (EC 4.2.1.3), encoded by k141_25_25 or k141_50_238 or k141_50_239 or k141_50_281.
- Cis-Aconitate + H2O <-> Isocitrate in the cytosol. Aconitase (half-reaction B, Isocitrate hydro-lyase) (EC 4.2.1.3), encoded by k141_25_25 or k141_30_35 or k141_50_238 or k141_50_281.
- Isocitrate + NADP+ <-> 2-Oxoglutarate + CO2 + NADPH in the cytosol. Isocitrate dehydrogenase (NADP) (EC 1.1.1.42), encoded by k141_26_14.
- 2-Oxoglutarate + CoA + NAD+ -> CO2 + NADH + Succinyl-CoA in the cytosol. 2-Oxogluterate dehydrogenase (EC 1.2.1.52, 1.2.4.2, 1.8.1.4, 2.3.1.61), encoded by (k141_50_279 and k141_87_203) or (k141_98_26 and k141_98_27) or (k141_50_279 and k141_98_26 and k141_98_27) or (k141_87_203 and k141_98_26 and k141_98_27).
- 2-Oxoglutarate + CoA + 2 Oxidized ferredoxin -> CO2 + 2 Reduced ferredoxin + H+ + Succinyl-CoA in the cytosol. MNXR84838, encoded by k141_98_27.
- 2-Oxoglutarate + H+ -> CO2 + Succinic semialdehyde in the cytosol. 2 oxoglutarate decarboxylase (EC 4.1.1.71), encoded by k141_155_116 or k141_155_24 or k141_98_27.
- Citrate <-> Cis-Aconitate + H2O in the cytosol. Aconitase (half-reaction A, Citrate hydro-lyase) (EC 4.2.1.3), encoded by k141_25_25 or k141_30_35 or k141_50_238 or k141_50_281.
- Citrate -> Acetate + Oxaloacetate in the cytosol. Citrate lyase (EC 4.1.3.6), encoded by (k141_98_117 and k141_98_118) or (k141_98_116 and k141_98_117 and k141_98_118) or (k141_98_116 and k141_98_117 and k141_98_118 and k141_98_119).
- L-Malate + Ubiquinone-8 -> Oxaloacetate + Ubiquinol-8 in the cytosol. Malate dehydrogenase (ubiquinone 8 as acceptor), encoded by k141_38_143.
- L-Malate + Menaquinone 8 -> Menaquinol 8 + Oxaloacetate in the cytosol. Malate dehydrogenase (menaquinone 8 as acceptor), encoded by k141_38_143.
- Fumarate + Menaquinol 8 -> Menaquinone 8 + Succinate in the cytosol. Fumarate reductase, encoded by k141_98_29 or (k141_98_28 and k141_98_29) or (k141_133_144 and k141_133_145 and k141_133_146 and k141_133_147) or (k141_98_28 and k141_98_29 and k141_98_30 and k141_98_31).
- FADH2 + Fumarate -> FAD + Succinate in the cytosol. Succinate dehydrogenase (EC 1.3.5.1), encoded by k141_116_48 or k141_193_40 or (k141_98_28 and k141_98_29) or (k141_133_144 and k141_133_146 and k141_133_147) or (k141_98_28 and k141_98_29 and k141_98_30 and k141_98_31).

Genes: k141_25_25, k141_50_238, k141_50_239, k141_50_281, k141_30_35, k141_50_279, k141_87_203, k141_98_26, k141_98_27, k141_98_117, k141_98_118, k141_98_116, k141_98_119, k141_38_181, k141_87_173, k141_98_33, k141_98_28, k141_98_29, k141_133_144, k141_133_146, k141_133_147, k141_133_145, k141_98_30, k141_98_31, k141_111_51, k141_111_52, k141_133_113, k141_193_1, k141_64_1, k141_26_14, k141_111_213, k141_78_30, k141_38_143, k141_155_116, k141_155_24, k141_116_48, k141_193_40, k141_172_64, k141_98_24, k141_98_25

Subsystem: Citric Acid Cycle